palmitoyl ethanolamide biosynthesis in an organism or community that the file does not name
Subsystem of Mergem of CHO translated to metanetx (mergem v1.1.0) (natJimenez/eukaryo_methods), a genome-scale metabolic model of an organism or community that the file does not name. It holds 6 reactions and 42 genes.

- palmitoyl-CoA + sn-glycerol 3-phosphate => 1-palmitoyl-sn-glycerol 3-phosphate + coenzyme A in the cytosol. RXN-20564, encoded by gp_EGW__ZERO____THREE____THREE____EIGHT____SIX______FOUR____SIX______ONE__ or gp_EGW__ONE____ONE____TWO____FOUR____SEVEN______FOUR____SIX______ONE__ or gp_EGW__ZERO____FOUR____NINE____SEVEN____FOUR______FOUR____SIX______ONE__ or gp_EGV__NINE____FIVE____ZERO____THREE____ZERO______FOUR____SIX______ONE__.
- an acyl-CoA + 1-palmitoyl-sn-glycerol 3-phosphate => a 1-palmitoyl-2-acyl-sn-glycerol 3-phosphate + coenzyme A in the cytosol. 1-acylglycerol-3-phosphate O-acyltransferase, encoded by gp_EGV__NINE____TWO____ZERO____ONE____SIX______FOUR____SIX______ONE__ or gp_EGW__ZERO____FOUR____SEVEN____THREE____FIVE______FOUR____SIX______ONE__ or gp_EGW__ZERO____FOUR____ZERO____EIGHT____EIGHT______FOUR____SIX______ONE__ or gp_EGV__NINE____NINE____TWO____TWO____EIGHT______FOUR____SIX______ONE__ or gp_EGW__ONE____ONE____THREE____SEVEN____THREE______FOUR____SIX______ONE__ or gp_EGW__ZERO____FIVE____SEVEN____FOUR____SEVEN______FOUR____SIX______ONE__ or gp_EGW__ZERO____ZERO____FIVE____FIVE____SIX______FOUR____SIX______ONE__ or gp_EGV__NINE____FIVE____ZERO____THREE____ZERO______FOUR____SIX______ONE__ or gp_EGV__NINE____EIGHT____THREE____ONE____NINE______FOUR____SIX______ONE__ or gp_EGW__ZERO____SEVEN____THREE____SEVEN____TWO______FOUR____SIX______ONE__ or gp_EGW__ONE____FOUR____SEVEN____SEVEN____TWO______FOUR____SIX______ONE__ or gp_EGV__NINE____EIGHT____SIX____NINE____NINE______FOUR____SIX______ONE__ or gp_EGV__NINE____THREE____ONE____SIX____FIVE______FOUR____SIX______ONE__ or gp_EGW__ZERO____SEVEN____THREE____SEVEN____THREE______FOUR____SIX______ONE__ or gp_EGV__NINE____EIGHT____FIVE____FIVE____SIX______FOUR____SIX______ONE__ or gp_EGV__NINE____FOUR____TWO____FOUR____EIGHT______FOUR____SIX______ONE__ or gp_EGV__NINE____EIGHT____ZERO____SIX____ONE______FOUR____SIX______ONE__ or gp_EGV__NINE____FIVE____TWO____FIVE____ONE______FOUR____SIX______ONE__ or gp_EGW__ONE____TWO____NINE____ZERO____FOUR______FOUR____SIX______ONE__ or gp_EGW__ZERO____EIGHT____THREE____FIVE____ONE______FOUR____SIX______ONE__ or gp_EGW__ONE____ONE____TWO____FOUR____SEVEN______FOUR____SIX______ONE__.
- a 1-palmitoyl-2-acyl-sn-glycerol 3-phosphate + H2O => a 1-palmitoyl-2-acyl-sn-glycerol + phosphate in the cytosol. phosphatidate phosphatase, encoded by gp_EGW__ONE____TWO____ONE____SIX____SEVEN______FOUR____SIX______ONE__ or gp_EGV__NINE____THREE____ONE____ZERO____ONE______FOUR____SIX______ONE__ or gp_EGV__NINE____SIX____ONE____SEVEN____TWO______FOUR____SIX______ONE__ or gp_EGW__ZERO____ONE____SIX____ZERO____ZERO______FOUR____SIX______ONE__ or gp_EGV__NINE____THREE____TWO____ZERO____EIGHT______FOUR____SIX______ONE__ or gp_EGV__NINE____FOUR____SIX____SIX____FOUR______FOUR____SIX______ONE__ or gp_EGW__ZERO____FIVE____SEVEN____ZERO____NINE______FOUR____SIX______ONE__ or gp_EGV__NINE____NINE____FOUR____SEVEN____ONE______FOUR____SIX______ONE__ or gp_EGW__ONE____THREE____FIVE____SIX____ONE______FOUR____SIX______ONE__ or gp_EGV__NINE____SIX____NINE____FOUR____SIX______FOUR____SIX______ONE__ or gp_EGW__ZERO____TWO____EIGHT____THREE____NINE______FOUR____SIX______ONE__ or gp_EGV__NINE____SIX____NINE____FOUR____THREE______FOUR____SIX______ONE__ or gp_EGV__NINE____ONE____SEVEN____ONE____TWO______FOUR____SIX______ONE__ or gp_EGV__NINE____NINE____FOUR____FIVE____TWO______FOUR____SIX______ONE__ or gp_EGW__ZERO____EIGHT____FOUR____NINE____THREE______FOUR____SIX______ONE__.
- CDP-choline + a 1-palmitoyl-2-acyl-sn-glycerol => a 1-palmitoyl-2-acyl-sn-glycero-3-phosphocholine + CMP + H+ in the cytosol. diacylglycerol cholinephosphotransferase, encoded by gp_EGW__ZERO____THREE____FIVE____THREE____SIX______FOUR____SIX______ONE__ or gp_EGV__NINE____THREE____THREE____ONE____THREE______FOUR____SIX______ONE__ or gp_EGW__ZERO____TWO____FOUR____SEVEN____TWO______FOUR____SIX______ONE__.
- a 1-palmitoyl-2-acyl-sn-glycero-3-phosphocholine + a phosphatidylethanolamine => an N-palmitoyl-phosphatidylethanolamine + a 1-lysophosphatidylcholine + H+ in the cytosol. RXN-20568, no gene assigned.
- an N-palmitoyl-phosphatidylethanolamine + H2O => palmitoyl ethanolamide + a phosphatidate + H+ in the cytosol. RXN-20516, encoded by gp_EGV__NINE____TWO____SEVEN____EIGHT____ZERO______FOUR____SIX______ONE__.